EMBL GEMs Brevibacterium senegalense: Pyrimidine catabolism
Organism: Brevibacterium senegalense
3 reactions and 2 genes.
The model file names no subsystems; reactions are grouped by the subsystem or pathway that their identifiers have in BiGG, VMH, KEGG or MetaCyc, so a group may be only a fragment of its pathway.

1. Dihydropyrimidinase (5,6-dihydrouracil), EC 3.5.2.2
   5,6-dihydrouracil + H2O → H+ + N-Carbamoyl-beta-alanine  (cytosol)
   Genes: WP_019159026.1

2. B-ureidopropionase, EC 3.5.1.6
   2 H+ + H2O + N-Carbamoyl-beta-alanine → Beta-Alanine + CO2 + Ammonium  (cytosol)
   Genes: WP_051013422.1

3. Dihydrouracil dehydrogenase (NADP), EC 1.3.1.2
   5,6-dihydrouracil + Nicotinamide adenine dinucleotide phosphate ⇌ H+ + Nicotinamide adenine dinucleotide phosphate - reduced + Uracil  (cytosol)

Genes: WP_019159026.1, WP_051013422.1